Biosynthesis of amino acids - Cellulosimicrobium sp. TH-20
KEGG pathway cet01230
Organism: Cellulosimicrobium sp. TH-20 (Prokaryotes > Bacteria > Actinomycetota > Cellulosimicrobium)
The steps and any description are KEGG's general ones. This genome's genes are matched to them by orthology.
Class: Pathway map

Valine/isoleucine biosynthesis, pyruvate => valine / 2-oxobutanoate => isoleucine (module M00019, complete in this genome)
Step 1: Pyruvate => (S)-2-Acetolactate. (S)-2-Acetolactate + CO2 <=> 2 Pyruvate (R00226, EC 2.2.1.6). Catalysed by acetolactate synthase I/II/III large subunit: B8281_09860; acetolactate synthase I/III small subunit: B8281_09865.
Step 2: (S)-2-Acetolactate <=> 3-Hydroxy-3-methyl-2-oxobutanoic acid (R05071, EC 1.1.1.86). Catalysed by ketol-acid reductoisomerase: B8281_09870.
Step 3: 3-Hydroxy-3-methyl-2-oxobutanoic acid => (R)-2,3-Dihydroxy-3-methylbutanoate. (R)-2,3-Dihydroxy-3-methylbutanoate + NADP+ <=> 3-Hydroxy-3-methyl-2-oxobutanoic acid + NADPH + H+ (R04440, EC 1.1.1.86). Catalysed by ketol-acid reductoisomerase: B8281_09870.
* Alternative to steps 2-3: (S)-2-Acetolactate => (R)-2,3-Dihydroxy-3-methylbutanoate. (R)-2,3-Dihydroxy-3-methylbutanoate + NADP+ <=> (S)-2-Acetolactate + NADPH + H+ (R04439, EC 1.1.1.86). Catalysed by ketol-acid reductoisomerase: B8281_09870.
Step 4: (R)-2,3-Dihydroxy-3-methylbutanoate => 3-Methyl-2-oxobutanoic acid. (R)-2,3-Dihydroxy-3-methylbutanoate <=> 3-Methyl-2-oxobutanoic acid + H2O (R04441, EC 4.2.1.9). Catalysed by dihydroxy-acid dehydratase: B8281_09805, B8281_09815.
Step 5: 3-Methyl-2-oxobutanoic acid <=> L-Valine. L-Valine + 2-Oxoglutarate <=> 3-Methyl-2-oxobutanoic acid + L-Glutamate (R01214, EC 2.6.1.42). Catalysed by branched-chain amino acid aminotransferase: B8281_09890, B8281_13715.
Step 6: New starting compound: 2-Oxobutanoate => (S)-2-Aceto-2-hydroxybutanoate. Pyruvate + 2-Oxobutanoate <=> (S)-2-Aceto-2-hydroxybutanoate + CO2 (R08648, EC 2.2.1.6). Catalysed by acetolactate synthase I/II/III large subunit: B8281_09860; acetolactate synthase I/III small subunit: B8281_09865.
Step 7: (S)-2-Aceto-2-hydroxybutanoate <=> (R)-3-Hydroxy-3-methyl-2-oxopentanoate (R05069, EC 1.1.1.86). Catalysed by ketol-acid reductoisomerase: B8281_09870.
Step 8: (R)-3-Hydroxy-3-methyl-2-oxopentanoate => (R)-2,3-Dihydroxy-3-methylpentanoate. (R)-2,3-Dihydroxy-3-methylpentanoate + NADP+ <=> (R)-3-Hydroxy-3-methyl-2-oxopentanoate + NADPH + H+ (R05068, EC 1.1.1.86). Catalysed by ketol-acid reductoisomerase: B8281_09870.
Step 9: (R)-2,3-Dihydroxy-3-methylpentanoate => (S)-3-Methyl-2-oxopentanoic acid. (R)-2,3-Dihydroxy-3-methylpentanoate <=> (S)-3-Methyl-2-oxopentanoic acid + H2O (R05070, EC 4.2.1.9). Catalysed by dihydroxy-acid dehydratase: B8281_09805, B8281_09815.
Step 10: (S)-3-Methyl-2-oxopentanoic acid <=> L-Isoleucine. L-Isoleucine + 2-Oxoglutarate <=> (S)-3-Methyl-2-oxopentanoic acid + L-Glutamate (R02199, EC 2.6.1.42). Catalysed by branched-chain amino acid aminotransferase: B8281_09890, B8281_13715.

Methionine biosynthesis, aspartate => homoserine => methionine (module M00017, complete in this genome)
Step 1: L-Aspartate => 4-Phospho-L-aspartate. ATP + L-Aspartate <=> ADP + 4-Phospho-L-aspartate (R00480, EC 2.7.2.4). Catalysed by aspartate kinase: B8281_06700.
Step 2: 4-Phospho-L-aspartate => L-Aspartate 4-semialdehyde. L-Aspartate 4-semialdehyde + Orthophosphate + NADP+ <=> 4-Phospho-L-aspartate + NADPH + H+ (R02291, EC 1.2.1.11). Catalysed by aspartate-semialdehyde dehydrogenase: B8281_06705.
Step 3: L-Aspartate 4-semialdehyde => L-Homoserine. L-Homoserine + NAD+ <=> L-Aspartate 4-semialdehyde + NADH + H+ (R01773, EC 1.1.1.3). Catalysed by homoserine dehydrogenase: B8281_09195. Alternatively: L-Homoserine + NADP+ <=> L-Aspartate 4-semialdehyde + NADPH + H+ (R01775, EC 1.1.1.3). Catalysed by homoserine dehydrogenase: B8281_09195.
Step 4: L-Homoserine => O-Succinyl-L-homoserine. Succinyl-CoA + L-Homoserine <=> CoA + O-Succinyl-L-homoserine (R01777, EC 2.3.1.46). Catalysed by homoserine O-acetyltransferase/O-succinyltransferase: B8281_07180.
Step 5: O-Succinyl-L-homoserine => L-Cystathionine. O-Succinyl-L-homoserine + L-Cysteine <=> L-Cystathionine + Succinate (R03260, EC 2.5.1.48). Catalysed by cystathionine gamma-synthase: B8281_08480, B8281_10230.
Step 6: From the product of step 3: L-Homoserine => O-Phospho-L-homoserine. ATP + L-Homoserine <=> ADP + O-Phospho-L-homoserine (R01771, EC 2.7.1.39). Catalysed by homoserine kinase: B8281_09205.
Step 7: O-Phospho-L-homoserine => L-Cystathionine. Reaction R13363. No gene is listed for this step.
Step 8: L-Cystathionine => L-Homocysteine. L-Cystathionine + H2O <=> L-Homocysteine + Ammonia + Pyruvate (R01286, EC 4.4.1.13). Catalysed by cysteine-S-conjugate beta-lyase: B8281_02695.
Step 9: L-Homocysteine => L-Methionine. 5-Methyltetrahydrofolate + L-Homocysteine <=> Tetrahydrofolate + L-Methionine (R00946, EC 2.1.1.13). Catalysed by 5-methyltetrahydrofolate--homocysteine methyltransferase: B8281_11530. Alternatively: 5-Methyltetrahydropteroyltri-L-glutamate + L-Homocysteine <=> Tetrahydropteroyltri-L-glutamate + L-Methionine (R04405, EC 2.1.1.14). Catalysed by 5-methyltetrahydropteroyltriglutamate--homocysteine methyltransferase: B8281_04480.

Histidine biosynthesis, PRPP => histidine (module M00026, complete in this genome)
Step 1: 5-Phospho-alpha-D-ribose 1-diphosphate => 1-(5-Phospho-D-ribosyl)-ATP. 1-(5-Phospho-D-ribosyl)-ATP + Diphosphate <=> ATP + 5-Phospho-alpha-D-ribose 1-diphosphate (R01071, EC 2.4.2.17). Catalysed by ATP phosphoribosyltransferase: B8281_13270.
Step 2: 1-(5-Phospho-D-ribosyl)-ATP => Phosphoribosyl-AMP. 1-(5-Phospho-D-ribosyl)-ATP + H2O <=> Phosphoribosyl-AMP + Diphosphate (R04035, EC 3.6.1.31). Catalysed by phosphoribosyl-ATP pyrophosphohydrolase: B8281_13275.
Step 3: Phosphoribosyl-AMP => 5-(5-Phospho-D-ribosylaminoformimino)-1-(5-phosphoribosyl)-imidazole-4-carboxamide. Phosphoribosyl-AMP + H2O <=> 5-(5-Phospho-D-ribosylaminoformimino)-1-(5-phosphoribosyl)-imidazole-4-carboxamide (R04037, EC 3.5.4.19). Catalysed by phosphoribosyl-AMP cyclohydrolase: B8281_12360.
Step 4: 5-(5-Phospho-D-ribosylaminoformimino)-1-(5-phosphoribosyl)-imidazole-4-carboxamide <=> N-(5'-Phospho-D-1'-ribulosylformimino)-5-amino-1-(5''-phospho-D-ribosyl)-4-imidazolecarboxamide (R04640, EC 5.3.1.16). Catalysed by phosphoribosyl isomerase A: B8281_14370.
Step 5: N-(5'-Phospho-D-1'-ribulosylformimino)-5-amino-1-(5''-phospho-D-ribosyl)-4-imidazolecarboxamide => D-erythro-1-(Imidazol-4-yl)glycerol 3-phosphate. N-(5'-Phospho-D-1'-ribulosylformimino)-5-amino-1-(5''-phospho-D-ribosyl)-4-imidazolecarboxamide + L-Glutamine <=> D-erythro-1-(Imidazol-4-yl)glycerol 3-phosphate + 1-(5'-Phosphoribosyl)-5-amino-4-imidazolecarboxamide + L-Glutamate (R04558, EC 4.3.2.10). Catalysed by imidazole glycerol-phosphate synthase subunit HisF: B8281_12345; imidazole glycerol-phosphate synthase subunit HisH: B8281_14375.
Step 6: D-erythro-1-(Imidazol-4-yl)glycerol 3-phosphate => 3-(Imidazol-4-yl)-2-oxopropyl phosphate. D-erythro-1-(Imidazol-4-yl)glycerol 3-phosphate <=> 3-(Imidazol-4-yl)-2-oxopropyl phosphate + H2O (R03457, EC 4.2.1.19). Catalysed by imidazoleglycerol-phosphate dehydratase: B8281_14385.
Step 7: 3-(Imidazol-4-yl)-2-oxopropyl phosphate => L-Histidinol phosphate. L-Histidinol phosphate + 2-Oxoglutarate <=> 3-(Imidazol-4-yl)-2-oxopropyl phosphate + L-Glutamate (R03243, EC 2.6.1.9). Catalysed by histidinol-phosphate aminotransferase: B8281_02140, B8281_14390.
Step 8: L-Histidinol phosphate => L-Histidinol. L-Histidinol phosphate + H2O <=> L-Histidinol + Orthophosphate (R03013, EC 3.1.3.15). Catalysed by histidinol-phosphatase: B8281_09075.
Step 9: L-Histidinol => L-Histidinal. L-Histidinol + NAD+ <=> L-Histidinal + NADH + H+ (R03012, EC 1.1.1.23). Catalysed by histidinol dehydrogenase: B8281_14410.
Step 10: L-Histidinal => L-Histidine. L-Histidinal + H2O + NAD+ <=> L-Histidine + NADH + H+ (R01163, EC 1.1.1.23). Catalysed by histidinol dehydrogenase: B8281_14410.

Glycolysis, core module involving three-carbon compounds (module M00002, complete in this genome)
Step 1: Glycerone phosphate <=> D-Glyceraldehyde 3-phosphate. D-Glyceraldehyde 3-phosphate <=> Glycerone phosphate (R01015, EC 5.3.1.1). Catalysed by triosephosphate isomerase (TIM): B8281_12570.
Step 2: D-Glyceraldehyde 3-phosphate <=> 3-Phospho-D-glyceroyl phosphate. D-Glyceraldehyde 3-phosphate + Orthophosphate + NAD+ <=> 3-Phospho-D-glyceroyl phosphate + NADH + H+ (R01061, EC 1.2.1.12). Catalysed by glyceraldehyde 3-phosphate dehydrogenase (phosphorylating): B8281_12560.
Step 3: 3-Phospho-D-glyceroyl phosphate <=> 3-Phospho-D-glycerate. ATP + 3-Phospho-D-glycerate <=> ADP + 3-Phospho-D-glyceroyl phosphate (R01512, EC 2.7.2.3). Catalysed by phosphoglycerate kinase: B8281_12565.
Step 4: 3-Phospho-D-glycerate <=> 2-Phospho-D-glycerate. 2-Phospho-D-glycerate <=> 3-Phospho-D-glycerate (R01518, EC 5.4.2.11). Catalysed by 2,3-bisphosphoglycerate-dependent phosphoglycerate mutase: B8281_02780, B8281_07325; 2,3-bisphosphoglycerate-dependent phosphoglycerate mutase: B8281_05385, B8281_13185.
Step 5: 2-Phospho-D-glycerate <=> Phosphoenolpyruvate. 2-Phospho-D-glycerate <=> Phosphoenolpyruvate + H2O (R00658, EC 4.2.1.11). Catalysed by enolase 1/2/3: B8281_08250.
Step 6: Phosphoenolpyruvate => Pyruvate. ATP + Pyruvate <=> ADP + Phosphoenolpyruvate (R00200, EC 2.7.1.40). Catalysed by pyruvate kinase: B8281_12420.

Ornithine biosynthesis, glutamate => ornithine (module M00028, complete in this genome)
Step 1: L-Glutamate => N-Acetyl-L-glutamate. Acetyl-CoA + L-Glutamate <=> CoA + N-Acetyl-L-glutamate (R00259, EC 2.3.1.1). Catalysed by amino-acid N-acetyltransferase: B8281_18390; glutamate N-acetyltransferase / amino-acid N-acetyltransferase: B8281_14250.
Step 2: N-Acetyl-L-glutamate => N-Acetyl-L-glutamate 5-phosphate. ATP + N-Acetyl-L-glutamate <=> ADP + N-Acetyl-L-glutamate 5-phosphate (R02649, EC 2.7.2.8). Catalysed by acetylglutamate kinase: B8281_14245.
Step 3: N-Acetyl-L-glutamate 5-phosphate => N-Acetyl-L-glutamate 5-semialdehyde. N-Acetyl-L-glutamate 5-semialdehyde + Orthophosphate + NADP+ <=> N-Acetyl-L-glutamate 5-phosphate + NADPH + H+ (R03443, EC 1.2.1.38). Catalysed by N-acetyl-gamma-glutamyl-phosphate reductase: B8281_14255.
Step 4: N-Acetyl-L-glutamate 5-semialdehyde => N-Acetylornithine. N-Acetylornithine + 2-Oxoglutarate <=> N-Acetyl-L-glutamate 5-semialdehyde + L-Glutamate (R02283, EC 2.6.1.11). Catalysed by acetylornithine/N-succinyldiaminopimelate aminotransferase: argD (B8281_14240).
Step 5: N-Acetylornithine => L-Ornithine. N-Acetylornithine + L-Glutamate <=> L-Ornithine + N-Acetyl-L-glutamate (R02282, EC 2.3.1.35). Catalysed by glutamate N-acetyltransferase / amino-acid N-acetyltransferase: B8281_14250.

Pentose phosphate pathway, non-oxidative phase, fructose-6P => ribose-5P (module M00007, complete in this genome)
Step 1: D-Fructose 6-phosphate + D-Glyceraldehyde 3-phosphate <=> D-Erythrose 4-phosphate + D-Xylulose 5-phosphate (R01067, EC 2.2.1.1). Catalysed by transketolase: B8281_12610.
Step 2: D-Erythrose 4-phosphate + D-Fructose 6-phosphate <=> Sedoheptulose 7-phosphate + D-Glyceraldehyde 3-phosphate. Sedoheptulose 7-phosphate + D-Glyceraldehyde 3-phosphate <=> D-Erythrose 4-phosphate + D-Fructose 6-phosphate (R08575, EC 2.2.1.2). Catalysed by transaldolase: B8281_12605.
Step 3: Sedoheptulose 7-phosphate + D-Glyceraldehyde 3-phosphate <=> D-Ribose 5-phosphate + D-Xylulose 5-phosphate (R01641, EC 2.2.1.1). Catalysed by transketolase: B8281_12610.
Step 4: D-Xylulose 5-phosphate <=> D-Ribulose 5-phosphate. D-Ribulose 5-phosphate <=> D-Xylulose 5-phosphate (R01529, EC 5.1.3.1). Catalysed by ribulose-phosphate 3-epimerase: B8281_13300.
Step 5: D-Ribulose 5-phosphate <=> D-Ribose 5-phosphate. D-Ribose 5-phosphate <=> D-Ribulose 5-phosphate (R01056, EC 5.3.1.6). Catalysed by ribose 5-phosphate isomerase B: B8281_15345.

Serine biosynthesis, glycerate-3P => serine (module M00020, complete in this genome)
Step 1: 3-Phospho-D-glycerate <=> 3-Phosphonooxypyruvate. 3-Phospho-D-glycerate + NAD+ <=> 3-Phosphonooxypyruvate + NADH + H+ (R01513, EC 1.1.1.95). Catalysed by D-3-phosphoglycerate dehydrogenase / 2-oxoglutarate reductase: B8281_14600, B8281_18725.
Step 2: 3-Phosphonooxypyruvate <=> O-Phospho-L-serine. O-Phospho-L-serine + 2-Oxoglutarate <=> 3-Phosphonooxypyruvate + L-Glutamate (R04173, EC 2.6.1.52). Catalysed by phosphoserine aminotransferase: B8281_07705.
Step 3: O-Phospho-L-serine => L-Serine. O-Phospho-L-serine + H2O <=> L-Serine + Orthophosphate (R00582, EC 3.1.3.3). Catalysed by phosphoserine phosphatase: B8281_11590.

Citrate cycle, first carbon oxidation, oxaloacetate => 2-oxoglutarate (module M00010, complete in this genome)
Step 1: Oxaloacetate + Acetyl-CoA => Citrate. Citrate + CoA <=> Acetyl-CoA + H2O + Oxaloacetate (R00351, EC 2.3.3.1, 2.3.3.5). Catalysed by citrate synthase: B8281_16340; 2-methylcitrate synthase: B8281_06835.
Step 2: Citrate => Isocitrate. Citrate <=> cis-Aconitate + H2O (R01325, EC 4.2.1.3). Catalysed by aconitate hydratase A / 2-methylisocitrate dehydratase: acnA (B8281_13915). Then: Isocitrate <=> cis-Aconitate + H2O (R01900, EC 4.2.1.3). Catalysed by aconitate hydratase A / 2-methylisocitrate dehydratase: acnA. Alternatively: Citrate <=> Isocitrate (R01324, EC 4.2.1.3). Catalysed by aconitate hydratase A / 2-methylisocitrate dehydratase: acnA.
Step 3: Isocitrate => 2-Oxoglutarate. Isocitrate + NADP+ <=> Oxalosuccinate + NADPH + H+ (R01899, EC 1.1.1.42). Catalysed by isocitrate dehydrogenase: B8281_17120. Then: Oxalosuccinate <=> 2-Oxoglutarate + CO2 (R00268, EC 1.1.1.42). Catalysed by isocitrate dehydrogenase: B8281_17120. Alternatively: Isocitrate + NADP+ <=> 2-Oxoglutarate + CO2 + NADPH + H+ (R00267, EC 1.1.1.42). Catalysed by isocitrate dehydrogenase: B8281_17120.

Proline biosynthesis, glutamate => proline (module M00015, complete in this genome)
Step 1: L-Glutamate => L-Glutamyl 5-phosphate. ATP + L-Glutamate <=> ADP + L-Glutamyl 5-phosphate (R00239, EC 2.7.2.11). Catalysed by glutamate 5-kinase: B8281_10405.
Step 2: L-Glutamyl 5-phosphate => L-Glutamate 5-semialdehyde. L-Glutamate 5-semialdehyde + Orthophosphate + NADP+ <=> L-Glutamyl 5-phosphate + NADPH + H+ (R03313, EC 1.2.1.41). Catalysed by glutamate-5-semialdehyde dehydrogenase: B8281_10410.
Step 3: L-Glutamate 5-semialdehyde => (S)-1-Pyrroline-5-carboxylate. L-Glutamate 5-semialdehyde <=> (S)-1-Pyrroline-5-carboxylate + H2O (R03314). Non-enzymatic.
Step 4: (S)-1-Pyrroline-5-carboxylate => L-Proline. L-Proline + NADP+ <=> (S)-1-Pyrroline-5-carboxylate + NADPH + H+ (R01251, EC 1.5.1.2). Catalysed by pyrroline-5-carboxylate reductase: B8281_18350.

Arginine biosynthesis, ornithine => arginine (module M00844, complete in this genome)
Step 1: Carbamoyl phosphate + L-Ornithine => L-Citrulline. Carbamoyl phosphate + L-Ornithine <=> Orthophosphate + L-Citrulline (R01398, EC 2.1.3.3). Catalysed by ornithine carbamoyltransferase: B8281_14235.
Step 2: L-Citrulline + L-Aspartate => N-(L-Arginino)succinate. ATP + L-Citrulline + L-Aspartate <=> AMP + Diphosphate + N-(L-Arginino)succinate (R01954, EC 6.3.4.5). Catalysed by argininosuccinate synthase: B8281_13025, B8281_14225.
Step 3: N-(L-Arginino)succinate => L-Arginine + Fumarate. N-(L-Arginino)succinate <=> Fumarate + L-Arginine (R01086, EC 4.3.2.1). Catalysed by argininosuccinate lyase: B8281_14220.

Cysteine biosynthesis, serine => cysteine (module M00021, complete in this genome)
Step 1: L-Serine => O-Acetyl-L-serine. L-Serine + Acetyl-CoA <=> O-Acetyl-L-serine + CoA (R00586, EC 2.3.1.30). Catalysed by serine O-acetyltransferase: B8281_15320.
Step 2: O-Acetyl-L-serine + Hydrogen sulfide => L-Cysteine. O-Acetyl-L-serine + Hydrogen sulfide <=> L-Cysteine + Acetate (R00897, EC 2.5.1.47). Catalysed by cysteine synthase: B8281_15315.

Lysine biosynthesis, succinyl-DAP pathway, aspartate => lysine (module M00016, partly present)
Step 1: L-Aspartate => 4-Phospho-L-aspartate. Reaction R00480 (B8281_06700), as in step 1 of module M00017.
Step 2: 4-Phospho-L-aspartate => L-Aspartate 4-semialdehyde. Reaction R02291 (B8281_06705), as in step 2 of module M00017.
Step 3: L-Aspartate 4-semialdehyde => (2S,4S)-4-Hydroxy-2,3,4,5-tetrahydrodipicolinate. L-Aspartate 4-semialdehyde + Pyruvate <=> (2S,4S)-4-Hydroxy-2,3,4,5-tetrahydrodipicolinate + H2O (R10147, EC 4.3.3.7). Catalysed by 4-hydroxy-tetrahydrodipicolinate synthase: B8281_03215, B8281_09565, B8281_14805.
Step 4: (2S,4S)-4-Hydroxy-2,3,4,5-tetrahydrodipicolinate => 2,3,4,5-Tetrahydrodipicolinate. 2,3,4,5-Tetrahydrodipicolinate + NAD+ + H2O <=> (2S,4S)-4-Hydroxy-2,3,4,5-tetrahydrodipicolinate + NADH + H+ (R04198, EC 1.17.1.8). Catalysed by 4-hydroxy-tetrahydrodipicolinate reductase: B8281_14845. Alternatively: 2,3,4,5-Tetrahydrodipicolinate + NADP+ + H2O <=> (2S,4S)-4-Hydroxy-2,3,4,5-tetrahydrodipicolinate + NADPH + H+ (R04199, EC 1.17.1.8). Catalysed by 4-hydroxy-tetrahydrodipicolinate reductase: B8281_14845.
Step 5: 2,3,4,5-Tetrahydrodipicolinate => N-Succinyl-2-L-amino-6-oxoheptanedioate. Succinyl-CoA + 2,3,4,5-Tetrahydrodipicolinate + H2O <=> CoA + N-Succinyl-2-L-amino-6-oxoheptanedioate (R04365, EC 2.3.1.117). Catalysed by 2,3,4,5-tetrahydropyridine-2,6-dicarboxylate N-succinyltransferase: B8281_16330.
Step 6: N-Succinyl-2-L-amino-6-oxoheptanedioate => N-Succinyl-LL-2,6-diaminoheptanedioate. N-Succinyl-LL-2,6-diaminoheptanedioate + 2-Oxoglutarate <=> N-Succinyl-2-L-amino-6-oxoheptanedioate + L-Glutamate (R04475, EC 2.6.1.17). Catalysed by acetylornithine/N-succinyldiaminopimelate aminotransferase: argD; N-succinyldiaminopimelate aminotransferase: B8281_16060.
Step 7: N-Succinyl-LL-2,6-diaminoheptanedioate => LL-2,6-Diaminoheptanedioate. N-Succinyl-LL-2,6-diaminoheptanedioate + H2O <=> Succinate + LL-2,6-Diaminoheptanedioate (R02734, EC 3.5.1.18). Catalysed by succinyl-diaminopimelate desuccinylase: B8281_16325.
Step 8: LL-2,6-Diaminoheptanedioate => meso-2,6-Diaminoheptanedioate. Reaction R02735. No gene is listed for this step.
Step 9: meso-2,6-Diaminoheptanedioate => L-Lysine. meso-2,6-Diaminoheptanedioate <=> L-Lysine + CO2 (R00451, EC 4.1.1.20). Catalysed by diaminopimelate decarboxylase: B8281_03430, B8281_09190.

Shikimate pathway, phosphoenolpyruvate + erythrose-4P => chorismate (module M00022, partly present)
Step 1: Phosphoenolpyruvate + D-Erythrose 4-phosphate => 2-Dehydro-3-deoxy-D-arabino-heptonate 7-phosphate. Phosphoenolpyruvate + D-Erythrose 4-phosphate + H2O <=> 2-Dehydro-3-deoxy-D-arabino-heptonate 7-phosphate + Orthophosphate (R01826, EC 2.5.1.54). Catalysed by 3-deoxy-7-phosphoheptulonate synthase: B8281_06775, B8281_11435.
Step 2: 2-Dehydro-3-deoxy-D-arabino-heptonate 7-phosphate => 3-Dehydroquinate. 2-Dehydro-3-deoxy-D-arabino-heptonate 7-phosphate <=> 3-Dehydroquinate + Orthophosphate (R03083, EC 4.2.3.4). Catalysed by 3-dehydroquinate synthase: B8281_13440.
Step 3: 3-Dehydroquinate => 3-Dehydroshikimate. 3-Dehydroquinate <=> 3-Dehydroshikimate + H2O (R03084, EC 4.2.1.10). Catalysed by 3-dehydroquinate dehydratase II: B8281_13430.
Step 4: 3-Dehydroshikimate => Shikimate. Reaction R02413. No gene is listed for this step.
Step 5: Shikimate => Shikimate 3-phosphate. ATP + Shikimate <=> ADP + Shikimate 3-phosphate (R02412, EC 2.7.1.71). Catalysed by shikimate kinase: B8281_13445.
Step 6: Shikimate 3-phosphate => 5-O-(1-Carboxyvinyl)-3-phosphoshikimate. Phosphoenolpyruvate + Shikimate 3-phosphate <=> Orthophosphate + 5-O-(1-Carboxyvinyl)-3-phosphoshikimate (R03460, EC 2.5.1.19). Catalysed by 3-phosphoshikimate 1-carboxyvinyltransferase: B8281_09085.
Step 7: 5-O-(1-Carboxyvinyl)-3-phosphoshikimate => Chorismate. 5-O-(1-Carboxyvinyl)-3-phosphoshikimate <=> Chorismate + Orthophosphate (R01714, EC 4.2.3.5). Catalysed by chorismate synthase: B8281_13450.

Tryptophan biosynthesis, chorismate => tryptophan (module M00023, partly present)
Step 1: Chorismate => Anthranilate. Chorismate + Ammonia <=> Anthranilate + Pyruvate + H2O (R00985, EC 4.1.3.27). Catalysed by anthranilate synthase component I: B8281_12365. Alternatively: Chorismate + L-Glutamine <=> Anthranilate + Pyruvate + L-Glutamate (R00986, EC 4.1.3.27). Catalysed by anthranilate synthase component I: B8281_12365.
Step 2: Anthranilate => N-(5-Phospho-D-ribosyl)anthranilate. N-(5-Phospho-D-ribosyl)anthranilate + Diphosphate <=> Anthranilate + 5-Phospho-alpha-D-ribose 1-diphosphate (R01073, EC 2.4.2.18). Catalysed by anthranilate phosphoribosyltransferase: B8281_11390.
Step 3: N-(5-Phospho-D-ribosyl)anthranilate <=> 1-(2-Carboxyphenylamino)-1-deoxy-D-ribulose 5-phosphate (R03509, EC 5.3.1.24). Catalysed by phosphoribosyl isomerase A: B8281_14370.
Step 4: 1-(2-Carboxyphenylamino)-1-deoxy-D-ribulose 5-phosphate => Indoleglycerol phosphate. 1-(2-Carboxyphenylamino)-1-deoxy-D-ribulose 5-phosphate <=> Indoleglycerol phosphate + CO2 + H2O (R03508, EC 4.1.1.48). Catalysed by indole-3-glycerol phosphate synthase: B8281_12390.
Step 5: Indoleglycerol phosphate => L-Tryptophan. L-Serine + Indoleglycerol phosphate <=> L-Tryptophan + D-Glyceraldehyde 3-phosphate + H2O (R02722, EC 4.2.1.20). Catalysed by tryptophan synthase alpha chain: B8281_12400; tryptophan synthase beta chain: B8281_12395; tryptophan synthase beta chain: B8281_15635.

Tyrosine biosynthesis, chorismate => HPP => tyrosine (module M00025, partly present)
Step 1: Chorismate <=> Prephenate (R01715, EC 5.4.99.5). Catalysed by chorismate mutase: B8281_15270; chorismate mutase: B8281_12645.
Step 2: Prephenate => 3-(4-Hydroxyphenyl)pyruvate. Prephenate + NAD+ <=> 3-(4-Hydroxyphenyl)pyruvate + CO2 + NADH + H+ (R01728, EC 1.3.1.12). Catalysed by prephenate dehydrogenase: B8281_16360.
Step 3: 3-(4-Hydroxyphenyl)pyruvate => L-Tyrosine. L-Tyrosine + 2-Oxoglutarate <=> 3-(4-Hydroxyphenyl)pyruvate + L-Glutamate (R00734, EC 2.6.1.9). Catalysed by histidinol-phosphate aminotransferase: B8281_02140, B8281_14390.

Isoleucine biosynthesis, pyruvate => 2-oxobutanoate (module M00535, partly present)
Step 1: Pyruvate => (R)-2-Methylmalate. Reaction R07399. No gene is listed for this step.
Step 2: (R)-2-Methylmalate => 2-Methylmaleate. (R)-2-Methylmalate <=> 2-Methylmaleate + H2O (R03896, EC 4.2.1.35). Catalysed by 3-isopropylmalate/(R)-2-methylmalate dehydratase large subunit: B8281_10135; 3-isopropylmalate/(R)-2-methylmalate dehydratase small subunit: B8281_10140.
Step 3: 2-Methylmaleate => D-erythro-3-Methylmalate. 2-Methylmaleate + H2O <=> D-erythro-3-Methylmalate (R03898, EC 4.2.1.35). Catalysed by 3-isopropylmalate/(R)-2-methylmalate dehydratase large subunit: B8281_10135; 3-isopropylmalate/(R)-2-methylmalate dehydratase small subunit: B8281_10140.
Step 4: D-erythro-3-Methylmalate => 2-Oxobutanoate. 2-Oxobutanoate + CO2 + NADH + H+ <=> D-erythro-3-Methylmalate + NAD+ (R00994, EC 1.1.1.85). Catalysed by 3-isopropylmalate dehydrogenase: B8281_09885.

Formaldehyde assimilation, ribulose monophosphate pathway (module M00345, partly present)
Step 1: D-Ribulose 5-phosphate + Formaldehyde <=> D-arabino-Hex-3-ulose 6-phosphate. Reaction R05338. No gene is listed for this step.
Step 2: D-arabino-Hex-3-ulose 6-phosphate <=> D-Fructose 6-phosphate. Reaction R05339. No gene is listed for this step.
Step 3: D-Fructose 6-phosphate <=> D-Fructose 1,6-bisphosphate. ATP + D-Fructose 6-phosphate <=> ADP + D-Fructose 1,6-bisphosphate (R00756, EC 2.7.1.11). Catalysed by ATP-dependent phosphofructokinase / diphosphate-dependent phosphofructokinase: B8281_12470.
Step 4: D-Fructose 1,6-bisphosphate <=> D-Glyceraldehyde 3-phosphate. D-Fructose 1,6-bisphosphate <=> Glycerone phosphate + D-Glyceraldehyde 3-phosphate (R01068, EC 4.1.2.13). Catalysed by fructose-bisphosphate aldolase, class II: B8281_01130.

Further reactions
* L-Threonine => 2-Oxobutanoate. L-Threonine <=> 2-Oxobutanoate + Ammonia (R00996, EC 4.3.1.19). Catalysed by threonine dehydratase: B8281_08490, B8281_12995.
* L-Methionine => S-Adenosyl-L-methionine. Orthophosphate + Diphosphate + S-Adenosyl-L-methionine <=> ATP + L-Methionine + H2O (R00177, EC 2.5.1.6). Catalysed by S-adenosylmethionine synthetase: B8281_13345.
* L-Arginine => L-Ornithine + Urea. L-Arginine + H2O <=> L-Ornithine + Urea (R00551, EC 3.5.3.1). Catalysed by arginase: B8281_13910.
* O-Phospho-L-homoserine => L-Threonine. O-Phospho-L-homoserine + H2O <=> L-Threonine + Orthophosphate (R01466, EC 4.2.3.1). Catalysed by threonine synthase: B8281_09200.
* Phenylpyruvate => L-Phenylalanine. L-Phenylalanine + 2-Oxoglutarate <=> Phenylpyruvate + L-Glutamate (R00694, EC 2.6.1.9). Catalysed by histidinol-phosphate aminotransferase: B8281_02140, B8281_14390.
* L-Serine + L-Homocysteine => L-Cystathionine. L-Serine + L-Homocysteine <=> L-Cystathionine + H2O (R01290, EC 4.2.1.22). Catalysed by cystathionine beta-synthase: B8281_08400.
* D-Ribose 5-phosphate => 5-Phospho-alpha-D-ribose 1-diphosphate. ATP + D-Ribose 5-phosphate <=> AMP + 5-Phospho-alpha-D-ribose 1-diphosphate (R01049, EC 2.7.6.1). Catalysed by ribose-phosphate pyrophosphokinase: B8281_08125.
* Pyruvate => Oxaloacetate. ATP + Pyruvate + HCO3- <=> ADP + Orthophosphate + Oxaloacetate (R00344, EC 6.4.1.1). Catalysed by pyruvate carboxylase: B8281_13215.
* 3-Methyl-2-oxobutanoic acid => alpha-Isopropylmalate. alpha-Isopropylmalate + CoA <=> Acetyl-CoA + 3-Methyl-2-oxobutanoic acid + H2O (R01213, EC 2.3.3.13). Catalysed by 2-isopropylmalate synthase: B8281_09900, B8281_10765, B8281_14260.
* alpha-Isopropylmalate => (2R,3S)-3-Isopropylmalate. (2R,3S)-3-Isopropylmalate <=> alpha-Isopropylmalate (R10170, EC 4.2.1.33). Catalysed by 3-isopropylmalate/(R)-2-methylmalate dehydratase large subunit: B8281_10135; 3-isopropylmalate/(R)-2-methylmalate dehydratase small subunit: B8281_10140.
* (2R,3S)-3-Isopropylmalate => 4-Methyl-2-oxopentanoate. (2R,3S)-3-Isopropylmalate + NAD+ <=> 4-Methyl-2-oxopentanoate + CO2 + NADH + H+ (R10052, EC 1.1.1.85). Catalysed by 3-isopropylmalate dehydrogenase: B8281_09885.
* L-Glutamate => L-Glutamine. ATP + L-Glutamate + Ammonia <=> ADP + Orthophosphate + L-Glutamine (R00253, EC 6.3.1.2). Catalysed by glutamine synthetase: B8281_11145, B8281_11175.
* L-Glutamine => L-Glutamate. 2 L-Glutamate + NADP+ <=> L-Glutamine + 2-Oxoglutarate + NADPH + H+ (R00114, EC 1.4.1.13). Catalysed by glutamate synthase (NADPH) large chain: B8281_12410; glutamate synthase (NADPH) small chain: gltD (B8281_12415).
* L-Threonine <=> Glycine. L-Threonine <=> Glycine + Acetaldehyde (R00751, EC 4.1.2.48). Catalysed by threonine aldolase: B8281_05230.
* Glycine <=> L-Serine. 5,10-Methylenetetrahydrofolate + Glycine + H2O <=> Tetrahydrofolate + L-Serine (R00945, EC 2.1.2.1). Catalysed by glycine hydroxymethyltransferase: B8281_17070.
* L-Serine => Pyruvate. L-Serine <=> Pyruvate + Ammonia (R00220, EC 4.3.1.17, 4.3.1.19). Catalysed by L-serine dehydratase: B8281_04730; threonine dehydratase: B8281_08490, B8281_12995.
* (S)-1-Pyrroline-5-carboxylate => L-Proline. L-Proline + NAD+ <=> (S)-1-Pyrroline-5-carboxylate + NADH + H+ (R01248, EC 1.5.1.2). Catalysed by pyrroline-5-carboxylate reductase: B8281_18350.
* O-Phospho-L-serine => L-Cysteine. O-Phospho-L-serine + Hydrogen sulfide <=> L-Cysteine + Orthophosphate (R07274, EC 2.5.1.47). Catalysed by cysteine synthase: B8281_15315.
* L-Histidinol => L-Histidine. L-Histidinol + 2 NAD+ + H2O <=> L-Histidine + 2 NADH + 2 H+ (R01158, EC 1.1.1.23). Catalysed by histidinol dehydrogenase: B8281_14410.
* L-Leucine <=> 4-Methyl-2-oxopentanoate. L-Leucine + 2-Oxoglutarate <=> 4-Methyl-2-oxopentanoate + L-Glutamate (R01090, EC 2.6.1.42). Catalysed by branched-chain amino acid aminotransferase: B8281_09890, B8281_13715.

Modules complete in this genome
* Valine/isoleucine biosynthesis, pyruvate => valine / 2-oxobutanoate => isoleucine (M00019)
* Serine biosynthesis, glycerate-3P => serine (M00020)
* Cysteine biosynthesis, serine => cysteine (M00021)
* Histidine biosynthesis, PRPP => histidine (M00026)
* Ornithine biosynthesis, glutamate => ornithine (M00028)
* Citrate cycle, first carbon oxidation, oxaloacetate => 2-oxoglutarate (M00010)
* Glycolysis, core module involving three-carbon compounds (M00002)
* PRPP biosynthesis, ribose-5P => PRPP (M00005)
* Pentose phosphate pathway, non-oxidative phase, fructose-6P => ribose-5P (M00007)
* Proline biosynthesis, glutamate => proline (M00015)
* Methionine biosynthesis, aspartate => homoserine => methionine (M00017)
* Threonine biosynthesis, aspartate => homoserine => threonine (M00018)
* Isoleucine biosynthesis, threonine => 2-oxobutanoate => isoleucine (M00570)
* Leucine biosynthesis, 2-oxoisovalerate => 2-oxoisocaproate (M00432)
* Arginine biosynthesis, ornithine => arginine (M00844)
